A KEGG organism pathway
Organism: Helicobacter pylori 35A (Prokaryotes > Bacteria > Campylobacterota > Helicobacter) (part 1 of 2)
Genes are placed on KEGG's reference pathway by orthology. The organism may not use every step.

## Reaction sequence 1
(1) L-Glutamate <=> L-Glutamyl-tRNA(Glu). tRNA(Glu) + L-Glutamate + ATP <=> L-Glutamyl-tRNA(Glu) + Diphosphate + AMP (R05578, EC 6.1.1.17). Catalysed by glutamyl-tRNA synthetase: gltX (HMPREF4655_20700).
(2) L-Glutamyl-tRNA(Glu) <=> (S)-4-Amino-5-oxopentanoate. L-Glutamyl-tRNA(Glu) + NADPH + H+ <=> (S)-4-Amino-5-oxopentanoate + tRNA(Glu) + NADP+ (R04109, EC 1.2.1.70). Catalysed by glutamyl-tRNA reductase: hemA (HMPREF4655_20483).
(3) (S)-4-Amino-5-oxopentanoate <=> 5-Aminolevulinate. 5-Aminolevulinate <=> (S)-4-Amino-5-oxopentanoate (R02272, EC 5.4.3.8). Catalysed by glutamate-1-semialdehyde 2,1-aminomutase: hemL (HMPREF4655_20549).
(4) 5-Aminolevulinate <=> Porphobilinogen. 2 5-Aminolevulinate <=> Porphobilinogen + 2 H2O (R00036, EC 4.2.1.24). Catalysed by porphobilinogen synthase: hemB (HMPREF4655_20405).
(5) Porphobilinogen <=> Hydroxymethylbilane. 4 Porphobilinogen + H2O <=> Hydroxymethylbilane + 4 Ammonia (R00084, EC 2.5.1.61). Catalysed by hydroxymethylbilane synthase: hemC (HMPREF4655_20481).
(6) Hydroxymethylbilane <=> Uroporphyrinogen III. Hydroxymethylbilane <=> Uroporphyrinogen III + H2O (R03165, EC 4.2.1.75). Catalysed by uroporphyrinogen-III synthase: hemD (HMPREF4655_21415).
(7) Uroporphyrinogen III <=> Coproporphyrinogen III. Uroporphyrinogen III <=> Coproporphyrinogen III + 4 CO2 (R03197, EC 4.1.1.37). Catalysed by uroporphyrinogen decarboxylase: hemE (HMPREF4655_20997).
(8) Coproporphyrinogen III <=> Protoporphyrinogen IX. Coproporphyrinogen III + 2 S-Adenosyl-L-methionine <=> Protoporphyrinogen IX + 2 CO2 + 2 L-Methionine + 2 5'-Deoxyadenosine (R06895, EC 1.3.98.3). Catalysed by oxygen-independent coproporphyrinogen III oxidase: hemN (HMPREF4655_20935).
(9) Protoporphyrinogen IX => Protoporphyrin. Protoporphyrinogen IX + 3 Acceptor <=> Protoporphyrin + 3 Reduced acceptor (R12605, EC 1.3.99.-). Catalysed by protoporphyrinogen IX oxidase: HMPREF4655_20082.
(10) Protoporphyrin <=> Heme. Protoporphyrin + Fe2+ <=> Heme + 2 H+ (R00310, EC 4.98.1.1). Catalysed by protoporphyrin/coproporphyrin ferrochelatase: hemH (HMPREF4655_21269).

## Reaction sequence 2
(1) Phosphoenolpyruvate + D-Erythrose 4-phosphate <=> 2-Dehydro-3-deoxy-D-arabino-heptonate 7-phosphate. Phosphoenolpyruvate + D-Erythrose 4-phosphate + H2O <=> 2-Dehydro-3-deoxy-D-arabino-heptonate 7-phosphate + Orthophosphate (R01826, EC 2.5.1.54). Catalysed by 3-deoxy-7-phosphoheptulonate synthase: HMPREF4655_20377.
(2) 2-Dehydro-3-deoxy-D-arabino-heptonate 7-phosphate <=> 3-Dehydroquinate. 2-Dehydro-3-deoxy-D-arabino-heptonate 7-phosphate <=> 3-Dehydroquinate + Orthophosphate (R03083, EC 4.2.3.4). Catalysed by 3-dehydroquinate synthase: aroB (HMPREF4655_20525).
(3) 3-Dehydroquinate <=> 3-Dehydroshikimate. 3-Dehydroquinate <=> 3-Dehydroshikimate + H2O (R03084, EC 4.2.1.10). Catalysed by 3-dehydroquinate dehydratase II: aroQ (HMPREF4655_20654).
(4) 3-Dehydroshikimate <=> Shikimate. Shikimate + NADP+ <=> 3-Dehydroshikimate + NADPH + H+ (R02413, EC 1.1.1.25). Catalysed by shikimate dehydrogenase: aroE (HMPREF4655_21441).
(5) Shikimate <=> Shikimate 3-phosphate. ATP + Shikimate <=> ADP + Shikimate 3-phosphate (R02412, EC 2.7.1.71). Catalysed by shikimate kinase: aroK (HMPREF4655_20400).
(6) Shikimate 3-phosphate <=> 5-O-(1-Carboxyvinyl)-3-phosphoshikimate. Phosphoenolpyruvate + Shikimate 3-phosphate <=> Orthophosphate + 5-O-(1-Carboxyvinyl)-3-phosphoshikimate (R03460, EC 2.5.1.19). Catalysed by 3-phosphoshikimate 1-carboxyvinyltransferase: aroA (HMPREF4655_21243).
(7) 5-O-(1-Carboxyvinyl)-3-phosphoshikimate <=> Chorismate. 5-O-(1-Carboxyvinyl)-3-phosphoshikimate <=> Chorismate + Orthophosphate (R01714, EC 4.2.3.5). Catalysed by chorismate synthase: aroC (HMPREF4655_20937).

## Reaction sequence 3
(1) Chorismate <=> Anthranilate. Chorismate + Ammonia <=> Anthranilate + Pyruvate + H2O (R00985, EC 4.1.3.27). Catalysed by anthranilate synthase component I: trpE (HMPREF4655_21475); anthranilate synthase component II: HMPREF4655_21474. Alternatively: Chorismate + L-Glutamine <=> Anthranilate + Pyruvate + L-Glutamate (R00986, EC 4.1.3.27). Catalysed by anthranilate synthase component I: trpE; anthranilate synthase component II: HMPREF4655_21474.
(2) Anthranilate <=> N-(5-Phospho-D-ribosyl)anthranilate. N-(5-Phospho-D-ribosyl)anthranilate + Diphosphate <=> Anthranilate + 5-Phospho-alpha-D-ribose 1-diphosphate (R01073, EC 2.4.2.18). Catalysed by anthranilate phosphoribosyltransferase: trpD (HMPREF4655_21473).
(3) N-(5-Phospho-D-ribosyl)anthranilate <=> 1-(2-Carboxyphenylamino)-1-deoxy-D-ribulose 5-phosphate (R03509, EC 5.3.1.24). Catalysed by indole-3-glycerol phosphate synthase / phosphoribosylanthranilate isomerase: trpC (HMPREF4655_21472).
(4) 1-(2-Carboxyphenylamino)-1-deoxy-D-ribulose 5-phosphate <=> Indoleglycerol phosphate. 1-(2-Carboxyphenylamino)-1-deoxy-D-ribulose 5-phosphate <=> Indoleglycerol phosphate + CO2 + H2O (R03508, EC 4.1.1.48). Catalysed by indole-3-glycerol phosphate synthase: HMPREF4655_20518; indole-3-glycerol phosphate synthase / phosphoribosylanthranilate isomerase: trpC.
(5) Indoleglycerol phosphate <=> L-Tryptophan. L-Serine + Indoleglycerol phosphate <=> L-Tryptophan + D-Glyceraldehyde 3-phosphate + H2O (R02722, EC 4.2.1.20). Catalysed by tryptophan synthase alpha chain: trpA (HMPREF4655_21470); tryptophan synthase beta chain: trpB (HMPREF4655_21471).

## Reaction sequence 4
(1) L-Aspartate <=> 4-Phospho-L-aspartate. ATP + L-Aspartate <=> ADP + 4-Phospho-L-aspartate (R00480, EC 2.7.2.4). Catalysed by aspartate kinase: HMPREF4655_21420.
(2) 4-Phospho-L-aspartate <=> L-Aspartate 4-semialdehyde. L-Aspartate 4-semialdehyde + Orthophosphate + NADP+ <=> 4-Phospho-L-aspartate + NADPH + H+ (R02291, EC 1.2.1.11). Catalysed by aspartate-semialdehyde dehydrogenase: asd (HMPREF4655_21379).
(3) L-Aspartate 4-semialdehyde <=> L-Homoserine. L-Homoserine + NAD+ <=> L-Aspartate 4-semialdehyde + NADH + H+ (R01773, EC 1.1.1.3). Catalysed by homoserine dehydrogenase: HMPREF4655_20773. Alternatively: L-Homoserine + NADP+ <=> L-Aspartate 4-semialdehyde + NADPH + H+ (R01775, EC 1.1.1.3). Catalysed by homoserine dehydrogenase: HMPREF4655_20773.
(4) L-Homoserine <=> O-Phospho-L-homoserine. ATP + L-Homoserine <=> ADP + O-Phospho-L-homoserine (R01771, EC 2.7.1.39). Catalysed by homoserine kinase: thrB (HMPREF4655_20641).
(5) O-Phospho-L-homoserine <=> L-Threonine. O-Phospho-L-homoserine + H2O <=> L-Threonine + Orthophosphate (R01466, EC 4.2.3.1). Catalysed by threonine synthase: thrC (HMPREF4655_20356).

## Reaction sequence 5
(1) L-Serine <=> O-Acetyl-L-serine. L-Serine + Acetyl-CoA <=> O-Acetyl-L-serine + CoA (R00586, EC 2.3.1.30). Catalysed by serine O-acetyltransferase: cysE (HMPREF4655_21400).
(2) O-Acetyl-L-serine + Hydrogen sulfide <=> L-Cysteine. O-Acetyl-L-serine + Hydrogen sulfide <=> L-Cysteine + Acetate (R00897, EC 2.5.1.47). Catalysed by cysteine synthase: HMPREF4655_20347.

## Reaction sequence 6 (genes listed for only part of it)
(1) GTP <=> 2,5-Diamino-6-(5-phospho-D-ribosylamino)pyrimidin-4(3H)-one. GTP + 4 H2O <=> Formate + 2,5-Diamino-6-(5-phospho-D-ribosylamino)pyrimidin-4(3H)-one + 2 Orthophosphate (R00425, EC 3.5.4.25). Catalysed by GTP cyclohydrolase II: ribA (HMPREF4655_20798); 3,4-dihydroxy 2-butanone 4-phosphate synthase / GTP cyclohydrolase II: ribB (HMPREF4655_20796).
(2) 2,5-Diamino-6-(5-phospho-D-ribosylamino)pyrimidin-4(3H)-one <=> 5-Amino-6-(5'-phosphoribosylamino)uracil. 2,5-Diamino-6-(5-phospho-D-ribosylamino)pyrimidin-4(3H)-one + H2O <=> 5-Amino-6-(5'-phosphoribosylamino)uracil + Ammonia (R03459, EC 3.5.4.26). Catalysed by diaminohydroxyphosphoribosylaminopyrimidine deaminase / 5-amino-6-(5-phosphoribosylamino)uracil reductase: ribD (HMPREF4655_20102).
(3) 5-Amino-6-(5'-phosphoribosylamino)uracil <=> 5-Amino-6-(5'-phospho-D-ribitylamino)uracil. 5-Amino-6-(5'-phospho-D-ribitylamino)uracil + NADP+ <=> 5-Amino-6-(5'-phosphoribosylamino)uracil + NADPH + H+ (R03458, EC 1.1.1.193). Catalysed by diaminohydroxyphosphoribosylaminopyrimidine deaminase / 5-amino-6-(5-phosphoribosylamino)uracil reductase: ribD.
(4) 5-Amino-6-(5'-phospho-D-ribitylamino)uracil <=> 5-Amino-6-(1-D-ribitylamino)uracil. Reaction R07280. No gene is listed for this step.
(5) New starting compound: D-Ribulose 5-phosphate <=> L-3,4-Dihydroxybutan-2-one 4-phosphate. D-Ribulose 5-phosphate <=> L-3,4-Dihydroxybutan-2-one 4-phosphate + Formate (R07281, EC 4.1.99.12). Catalysed by 3,4-dihydroxy 2-butanone 4-phosphate synthase / GTP cyclohydrolase II: ribB.
(6) 5-Amino-6-(1-D-ribitylamino)uracil + L-3,4-Dihydroxybutan-2-one 4-phosphate <=> 6,7-Dimethyl-8-(D-ribityl)lumazine. 5-Amino-6-(1-D-ribitylamino)uracil + L-3,4-Dihydroxybutan-2-one 4-phosphate <=> 6,7-Dimethyl-8-(D-ribityl)lumazine + 2 H2O + Orthophosphate (R04457, EC 2.5.1.78). Catalysed by 6,7-dimethyl-8-ribityllumazine synthase: ribH (HMPREF4655_20208).
(7) 6,7-Dimethyl-8-(D-ribityl)lumazine <=> Riboflavin. 2 6,7-Dimethyl-8-(D-ribityl)lumazine <=> Riboflavin + 5-Amino-6-(1-D-ribitylamino)uracil (R00066, EC 2.5.1.9). Catalysed by riboflavin synthase: ribE (HMPREF4655_20195).
(8) Riboflavin <=> FMN. ATP + Riboflavin <=> ADP + FMN (R00549, EC 2.7.1.26). Catalysed by riboflavin kinase / FMN adenylyltransferase: ribF (HMPREF4655_20605).
(9) FMN <=> FAD. ATP + FMN <=> Diphosphate + FAD (R00161, EC 2.7.7.2). Catalysed by riboflavin kinase / FMN adenylyltransferase: ribF.

## Reaction sequence 7 (genes listed for only part of it)
(1) D-Glyceraldehyde 3-phosphate + Pyruvate <=> 1-Deoxy-D-xylulose 5-phosphate. Pyruvate + D-Glyceraldehyde 3-phosphate <=> 1-Deoxy-D-xylulose 5-phosphate + CO2 (R05636, EC 2.2.1.7). Catalysed by 1-deoxy-D-xylulose-5-phosphate synthase: dxs (HMPREF4655_20595).
(2) 1-Deoxy-D-xylulose 5-phosphate <=> 2-C-Methyl-D-erythritol 4-phosphate. 2-C-Methyl-D-erythritol 4-phosphate + NADP+ <=> 1-Deoxy-D-xylulose 5-phosphate + NADPH + H+ (R05688, EC 1.1.1.267). Catalysed by 1-deoxy-D-xylulose-5-phosphate reductoisomerase: dxr (HMPREF4655_20457).
(3) 2-C-Methyl-D-erythritol 4-phosphate <=> 4-(Cytidine 5'-diphospho)-2-C-methyl-D-erythritol. 2-C-Methyl-D-erythritol 4-phosphate + CTP <=> 4-(Cytidine 5'-diphospho)-2-C-methyl-D-erythritol + Diphosphate (R05633, EC 2.7.7.60). Catalysed by 2-C-methyl-D-erythritol 4-phosphate cytidylyltransferase / 2-C-methyl-D-erythritol 2,4-cyclodiphosphate synthase: ispD (HMPREF4655_20672).
(4) 4-(Cytidine 5'-diphospho)-2-C-methyl-D-erythritol <=> 2-Phospho-4-(cytidine 5'-diphospho)-2-C-methyl-D-erythritol. 4-(Cytidine 5'-diphospho)-2-C-methyl-D-erythritol + ATP <=> 2-Phospho-4-(cytidine 5'-diphospho)-2-C-methyl-D-erythritol + ADP (R05634, EC 2.7.1.148). Catalysed by 4-diphosphocytidyl-2-C-methyl-D-erythritol kinase: ispE (HMPREF4655_20038).
(5) 2-Phospho-4-(cytidine 5'-diphospho)-2-C-methyl-D-erythritol <=> 2-C-Methyl-D-erythritol 2,4-cyclodiphosphate. 2-Phospho-4-(cytidine 5'-diphospho)-2-C-methyl-D-erythritol <=> 2-C-Methyl-D-erythritol 2,4-cyclodiphosphate + CMP (R05637, EC 4.6.1.12). Catalysed by 2-C-methyl-D-erythritol 4-phosphate cytidylyltransferase / 2-C-methyl-D-erythritol 2,4-cyclodiphosphate synthase: ispD.
(6) 2-C-Methyl-D-erythritol 2,4-cyclodiphosphate <=> 1-Hydroxy-2-methyl-2-butenyl 4-diphosphate. 2-C-Methyl-D-erythritol 2,4-cyclodiphosphate + 2 Reduced ferredoxin <=> 1-Hydroxy-2-methyl-2-butenyl 4-diphosphate + H2O + 2 Oxidized ferredoxin (R08689, EC 1.17.7.1). Catalysed by (E)-4-hydroxy-3-methylbut-2-enyl-diphosphate synthase: ispG (HMPREF4655_20974). Alternatively: 1-Hydroxy-2-methyl-2-butenyl 4-diphosphate + H2O + Oxidized flavodoxin <=> 2-C-Methyl-D-erythritol 2,4-cyclodiphosphate + Reduced flavodoxin (R10859, EC 1.17.7.3). Catalysed by (E)-4-hydroxy-3-methylbut-2-enyl-diphosphate synthase: ispG.
(7) 1-Hydroxy-2-methyl-2-butenyl 4-diphosphate <=> Isopentenyl diphosphate. 1-Hydroxy-2-methyl-2-butenyl 4-diphosphate + 2 Reduced ferredoxin + 2 H+ <=> Isopentenyl diphosphate + 2 Oxidized ferredoxin + H2O (R05884, EC 1.17.7.4). Catalysed by 4-hydroxy-3-methylbut-2-en-1-yl diphosphate reductase: ispH (HMPREF4655_21244).
(8) Isopentenyl diphosphate <=> Dimethylallyl diphosphate. Reaction R01123. No gene is listed for this step.

## Reaction sequence 8 (genes listed for only part of it)
(1) L-Aspartate <=> 4-Phospho-L-aspartate. Reaction R00480 (HMPREF4655_21420), as in step 1 of reaction sequence 4.
(2) 4-Phospho-L-aspartate <=> L-Aspartate 4-semialdehyde. Reaction R02291 (asd), as in step 2 of reaction sequence 4.
(3) L-Aspartate 4-semialdehyde <=> (2S,4S)-4-Hydroxy-2,3,4,5-tetrahydrodipicolinate. L-Aspartate 4-semialdehyde + Pyruvate <=> (2S,4S)-4-Hydroxy-2,3,4,5-tetrahydrodipicolinate + H2O (R10147, EC 4.3.3.7). Catalysed by 4-hydroxy-tetrahydrodipicolinate synthase: dapA (HMPREF4655_20678).
(4) (2S,4S)-4-Hydroxy-2,3,4,5-tetrahydrodipicolinate <=> 2,3,4,5-Tetrahydrodipicolinate. 2,3,4,5-Tetrahydrodipicolinate + NAD+ + H2O <=> (2S,4S)-4-Hydroxy-2,3,4,5-tetrahydrodipicolinate + NADH + H+ (R04198, EC 1.17.1.8). Catalysed by 4-hydroxy-tetrahydrodipicolinate reductase: dapB (HMPREF4655_21095). Alternatively: 2,3,4,5-Tetrahydrodipicolinate + NADP+ + H2O <=> (2S,4S)-4-Hydroxy-2,3,4,5-tetrahydrodipicolinate + NADPH + H+ (R04199, EC 1.17.1.8). Catalysed by 4-hydroxy-tetrahydrodipicolinate reductase: dapB.
(5) 2,3,4,5-Tetrahydrodipicolinate <=> LL-2,6-Diaminoheptanedioate. Reaction R07613. No gene is listed for this step.
(6) LL-2,6-Diaminoheptanedioate <=> meso-2,6-Diaminoheptanedioate (R02735, EC 5.1.1.7). Catalysed by diaminopimelate epimerase: dapF (HMPREF4655_21035).
(7) meso-2,6-Diaminoheptanedioate <=> L-Lysine. meso-2,6-Diaminoheptanedioate <=> L-Lysine + CO2 (R00451, EC 4.1.1.20). Catalysed by diaminopimelate decarboxylase: lysA (HMPREF4655_20533).

## Reaction sequence 9 (genes listed for only part of it)
(1) Pyruvate <=> (S)-2-Acetolactate. Reaction R00226. No gene is listed for this step.
(2) (S)-2-Acetolactate <=> 3-Hydroxy-3-methyl-2-oxobutanoic acid (R05071, EC 1.1.1.86). Catalysed by ketol-acid reductoisomerase: ilvC (HMPREF4655_20573).
(3) 3-Hydroxy-3-methyl-2-oxobutanoic acid <=> (R)-2,3-Dihydroxy-3-methylbutanoate. (R)-2,3-Dihydroxy-3-methylbutanoate + NADP+ <=> 3-Hydroxy-3-methyl-2-oxobutanoic acid + NADPH + H+ (R04440, EC 1.1.1.86). Catalysed by ketol-acid reductoisomerase: ilvC.
  Alternative to steps 2-3: (S)-2-Acetolactate => (R)-2,3-Dihydroxy-3-methylbutanoate. (R)-2,3-Dihydroxy-3-methylbutanoate + NADP+ <=> (S)-2-Acetolactate + NADPH + H+ (R04439, EC 1.1.1.86). Catalysed by ketol-acid reductoisomerase: ilvC.
(4) (R)-2,3-Dihydroxy-3-methylbutanoate <=> 3-Methyl-2-oxobutanoic acid. Reaction R04441. No gene is listed for this step.
(5) 3-Methyl-2-oxobutanoic acid <=> L-Valine. L-Valine + 2-Oxoglutarate <=> 3-Methyl-2-oxobutanoic acid + L-Glutamate (R01214, EC 2.6.1.42). Catalysed by branched-chain amino acid aminotransferase: ilvE (HMPREF4655_20064).
(6) New starting compound: 2-Oxobutanoate <=> (S)-2-Aceto-2-hydroxybutanoate. Reaction R08648. No gene is listed for this step.
(7) (S)-2-Aceto-2-hydroxybutanoate <=> (R)-3-Hydroxy-3-methyl-2-oxopentanoate (R05069, EC 1.1.1.86). Catalysed by ketol-acid reductoisomerase: ilvC.
(8) (R)-3-Hydroxy-3-methyl-2-oxopentanoate <=> (R)-2,3-Dihydroxy-3-methylpentanoate. (R)-2,3-Dihydroxy-3-methylpentanoate + NADP+ <=> (R)-3-Hydroxy-3-methyl-2-oxopentanoate + NADPH + H+ (R05068, EC 1.1.1.86). Catalysed by ketol-acid reductoisomerase: ilvC.
(9) (R)-2,3-Dihydroxy-3-methylpentanoate <=> (S)-3-Methyl-2-oxopentanoic acid. Reaction R05070. No gene is listed for this step.
(10) (S)-3-Methyl-2-oxopentanoic acid <=> L-Isoleucine. L-Isoleucine + 2-Oxoglutarate <=> (S)-3-Methyl-2-oxopentanoic acid + L-Glutamate (R02199, EC 2.6.1.42). Catalysed by branched-chain amino acid aminotransferase: ilvE.

## Reaction sequence 10 (genes listed for only part of it)
(1) L-Valine <=> 3-Methyl-2-oxobutanoic acid. Reaction R01214 (ilvE), as in step 5 of reaction sequence 9.
(2) 3-Methyl-2-oxobutanoic acid <=> 2-Dehydropantoate. 5,10-Methylenetetrahydrofolate + 3-Methyl-2-oxobutanoic acid + H2O <=> Tetrahydrofolate + 2-Dehydropantoate (R01226, EC 2.1.2.11). Catalysed by 3-methyl-2-oxobutanoate hydroxymethyltransferase: panB (HMPREF4655_20633).
(3) 2-Dehydropantoate <=> (R)-Pantoate. Reaction R02472. No gene is listed for this step.
(4) New starting compound: L-Aspartate <=> beta-Alanine. L-Aspartate <=> beta-Alanine + CO2 (R00489, EC 4.1.1.11). Catalysed by aspartate 1-decarboxylase: panD (HMPREF4655_21546).
(5) (R)-Pantoate + beta-Alanine <=> Pantothenate. ATP + (R)-Pantoate + beta-Alanine <=> AMP + Diphosphate + Pantothenate (R02473, EC 6.3.2.1). Catalysed by pantoate--beta-alanine ligase: panC (HMPREF4655_20212).

## Reaction sequence 11 (genes listed for only part of it)
(1) Dimethylallyl diphosphate + Isopentenyl diphosphate <=> Geranyl diphosphate. Dimethylallyl diphosphate + Isopentenyl diphosphate <=> Diphosphate + Geranyl diphosphate (R01658, EC 2.5.1.1). Catalysed by farnesyl diphosphate synthase: HMPREF4655_21162.
(2) Geranyl diphosphate + Isopentenyl diphosphate <=> trans,trans-Farnesyl diphosphate. Geranyl diphosphate + Isopentenyl diphosphate <=> Diphosphate + trans,trans-Farnesyl diphosphate (R02003, EC 2.5.1.10). Catalysed by farnesyl diphosphate synthase: HMPREF4655_21162.
(3) trans,trans-Farnesyl diphosphate + Isopentenyl diphosphate <=> Geranylgeranyl diphosphate. Reaction R02061. No gene is listed for this step.

## Further reactions
  Acetyl-CoA <=> Acetoacetyl-CoA. 2 Acetyl-CoA <=> CoA + Acetoacetyl-CoA (R00238, EC 2.3.1.9). Catalysed by acetyl-CoA C-acetyltransferase: HMPREF4655_20912.
  trans-Anhydromevalonate 5-phosphate <=> Isopentenyl phosphate. trans-Anhydromevalonate 5-phosphate <=> Isopentenyl phosphate + CO2 (R12895, EC 4.1.1.126). Catalysed by flavin prenyltransferase: HMPREF4655_20074.
  Glycolate + Oxygen <=> Glyoxylate + Hydrogen peroxide (R00475, EC 1.1.3.15). Catalysed by glycolate dehydrogenase FAD-linked subunit: glcD (HMPREF4655_21096).
  Hydrogen peroxide <=> Oxygen. 2 Hydrogen peroxide <=> Oxygen + 2 H2O (R00009, EC 1.11.1.6). Catalysed by catalase: HMPREF4655_20711, HMPREF4655_20720.
  Glycine <=> L-Serine. 5,10-Methylenetetrahydrofolate + Glycine + H2O <=> Tetrahydrofolate + L-Serine (R00945, EC 2.1.2.1). Catalysed by glycine hydroxymethyltransferase: glyA (HMPREF4655_20425).
  Demethylmenaquinol <=> Menaquinol. Demethylmenaquinol + S-Adenosyl-L-methionine <=> Menaquinol + S-Adenosyl-L-homocysteine (R09736, EC 2.1.1.163). Catalysed by demethylmenaquinone methyltransferase / 2-methoxy-6-polyprenyl-1,4-benzoquinol methylase: ubiE (HMPREF4655_20081).
  4-Hydroxybenzoate + all-trans-Polyprenyl diphosphate <=> 4-Hydroxy-3-polyprenylbenzoate. all-trans-Polyprenyl diphosphate + 4-Hydroxybenzoate <=> 4-Hydroxy-3-polyprenylbenzoate + Diphosphate (R05000, EC 2.5.1.39). Catalysed by 4-hydroxybenzoate polyprenyltransferase: HMPREF4655_20254.
  4-Hydroxy-3-polyprenylbenzoate <=> 2-Polyprenylphenol. 2-Polyprenylphenol + CO2 <=> 4-Hydroxy-3-polyprenylbenzoate (R04985, EC 4.1.1.98). Catalysed by 4-hydroxy-3-polyprenylbenzoate decarboxylase: HMPREF4655_21248; flavin prenyltransferase: HMPREF4655_20074.
  2-Methoxy-6-all-trans-polyprenyl-1,4-benzoquinol <=> 5-Methoxy-2-methyl-3-(all-trans-polyprenyl)benzene-1,4-diol. S-Adenosyl-L-methionine + 2-Methoxy-6-all-trans-polyprenyl-1,4-benzoquinol <=> S-Adenosyl-L-homocysteine + 5-Methoxy-2-methyl-3-(all-trans-polyprenyl)benzene-1,4-diol (R09737, EC 2.1.1.201). Catalysed by demethylmenaquinone methyltransferase / 2-methoxy-6-polyprenyl-1,4-benzoquinol methylase: ubiE.
  D-Mannose 6-phosphate <=> D-Mannose 1-phosphate (R01818, EC 5.4.2.8). Catalysed by phosphomannomutase / phosphoglucomutase: HMPREF4655_21467.
  D-Mannose 1-phosphate <=> GDP-mannose. GTP + D-Mannose 1-phosphate <=> Diphosphate + GDP-mannose (R00885, EC 2.7.7.13). Catalysed by mannose-1-phosphate guanylyltransferase: HMPREF4655_21539.
  Anthraniloyl-CoA <=> 2-Methylquinolin-4-ol. Anthraniloyl-CoA + 2 Malonyl-CoA <=> 2-Methylquinolin-4-ol + 3 CO2 + 3 CoA (R12049, EC 2.3.1.-). Catalysed by acyl carrier protein: acpP (HMPREF4655_21041).
  Indoleglycerol phosphate <=> Indole. Indoleglycerol phosphate <=> Indole + D-Glyceraldehyde 3-phosphate (R02340, EC 4.2.1.20). Catalysed by tryptophan synthase alpha chain: trpA; tryptophan synthase beta chain: trpB.
  L-Methionine <=> S-Adenosyl-L-methionine. Orthophosphate + Diphosphate + S-Adenosyl-L-methionine <=> ATP + L-Methionine + H2O (R00177, EC 2.5.1.6). Catalysed by S-adenosylmethionine synthetase: metK (HMPREF4655_20437).
  Acetyl-CoA + Oxaloacetate <=> Citrate. Citrate + CoA <=> Acetyl-CoA + H2O + Oxaloacetate (R00351, EC 2.3.3.1). Catalysed by citrate synthase: gltA (HMPREF4655_21555).
  Citrate <=> cis-Aconitate. Citrate <=> cis-Aconitate + H2O (R01325, EC 4.2.1.3). Catalysed by aconitate hydratase 2 / 2-methylisocitrate dehydratase: acnB (HMPREF4655_20820).
  cis-Aconitate <=> Isocitrate. Isocitrate <=> cis-Aconitate + H2O (R01900, EC 4.2.1.3). Catalysed by aconitate hydratase 2 / 2-methylisocitrate dehydratase: acnB.
  Ammonia <=> L-Glutamine. ATP + L-Glutamate + Ammonia <=> ADP + Orthophosphate + L-Glutamine (R00253, EC 6.3.1.2). Catalysed by glutamine synthetase: glnA (HMPREF4655_21093).
  L-Glutamine <=> Carbamoyl phosphate. 2 ATP + L-Glutamine + HCO3- + H2O <=> 2 ADP + Orthophosphate + L-Glutamate + Carbamoyl phosphate (R00575, EC 6.3.5.5). Catalysed by carbamoyl-phosphate synthase large subunit: carB (HMPREF4655_21152); carbamoyl-phosphate synthase small subunit: carA (HMPREF4655_21428).
  Chorismate <=> Prephenate (R01715, EC 5.4.99.5). Catalysed by chorismate mutase: HMPREF4655_20534.
  Phenylpyruvate <=> L-Phenylalanine. L-Phenylalanine + 2-Oxoglutarate <=> Phenylpyruvate + L-Glutamate (R00694, EC 2.6.1.1). Catalysed by aspartate aminotransferase: HMPREF4655_20926.
  trans,trans-Farnesyl diphosphate <=> di-trans,poly-cis-Undecaprenyl diphosphate. trans,trans-Farnesyl diphosphate + 8 Isopentenyl diphosphate <=> di-trans,poly-cis-Undecaprenyl diphosphate + 8 Diphosphate (R06447, EC 2.5.1.31). Catalysed by undecaprenyl diphosphate synthase: uppS (HMPREF4655_21412).

Name of this pathway: Biosynthesis of secondary metabolites - Helicobacter pylori 35A
KEGG pathway hpo01110
Class: Pathway map
